One subsystem of EMBL GEMs Bartonella quintana str Toulouse, a genome-scale metabolic model of Bartonella quintana str Toulouse: 10 reactions and 7 genes.
The model file names no subsystems; reactions are grouped by the subsystem or pathway that their identifiers have in BiGG, VMH, KEGG or MetaCyc, so a group may be only a fragment of its pathway.

1. Sedoheptulose 1,7-bisphosphate D-glyceraldehyde-3-phosphate-lyase, EC 4.1.2.13
   Sedoheptulose 1,7-bisphosphate <-> Dihydroxyacetone phosphate + D-Erythrose 4-phosphate  (cytosol)

2. Transaldolase, EC 2.2.1.2
   Glyceraldehyde 3-phosphate + Sedoheptulose 7-phosphate <-> D-Erythrose 4-phosphate + D-Fructose 6-phosphate  (cytosol)
   Genes: WP_011179857.1

3. Transketolase, EC 2.2.1.1
   D-Erythrose 4-phosphate + D-Xylulose 5-phosphate <-> D-Fructose 6-phosphate + Glyceraldehyde 3-phosphate  (cytosol)
   Genes: WP_011179833.1

4. Transketolase, EC 2.2.1.1
   Alpha-D-Ribose 5-phosphate + D-Xylulose 5-phosphate <-> Glyceraldehyde 3-phosphate + Sedoheptulose 7-phosphate  (cytosol)
   Genes: WP_011179833.1

5. Beta-D-Glucose-6-phosphate NADP+ 1-oxoreductase, EC 1.1.1.49
   NADP+ + Beta D glucose 6 phosphate -> 6-phospho-D-glucono-1,5-lactone + H+ + NADPH  (cytosol)
   Genes: WP_011179092.1

6. Glucose 6-phosphate dehydrogenase, EC 1.1.1.49
   D-Glucose 6-phosphate + NADP+ <-> 6-phospho-D-glucono-1,5-lactone + H+ + NADPH  (cytosol)
   Genes: WP_011179092.1

7. 6-phosphogluconolactonase, EC 3.1.1.31
   6-phospho-D-glucono-1,5-lactone + H2O -> 6-Phospho-D-gluconate + H+  (cytosol)
   Genes: WP_011179093.1

8. Ribose-5-phosphate isomerase, EC 5.3.1.6
   Alpha-D-Ribose 5-phosphate <-> D-Ribulose 5-phosphate  (cytosol)
   Genes: WP_011179426.1

9. Ribulose 5-phosphate 3-epimerase, EC 5.1.3.1
   D-Ribulose 5-phosphate <-> D-Xylulose 5-phosphate  (cytosol)
   Genes: WP_011179480.1

10. Sedoheptulose-bisphosphatase, EC 3.1.3.37
   H2O + Sedoheptulose 1,7-bisphosphate -> Phosphate + Sedoheptulose 7-phosphate  (cytosol)
   Genes: WP_011179509.1

Subsystem: Pentose phosphate pathway